lane122s000540_bin.2.p (franciscozorrilla/soil_auxo): Nitrogen metabolism
Organism: an organism or community that the file does not name
9 reactions and 4 genes.
The model file names no subsystems; reactions are grouped by the subsystem or pathway that their identifiers have in BiGG, VMH, KEGG or MetaCyc, so a group may be only a fragment of its pathway.

- Allantoin + H2O -> Allantoate + H+ in the cytosol. Allantoinase (EC 3.5.2.5), encoded by NODE_3_length_989594_cov_103_351941_837. Rhea 30819, 30820; MetaNetX MNXR95769.
- Anthranilate + NADH + O2 + 2 H+ -> Catechol + CO2 + NAD+ + Ammonia in the cytosol. ANDO1, no gene assigned.
- Nitrate [periplasm] + Ubiquinol-8 [cytosol] -> H2O [periplasm] + Nitrite [periplasm] + Ubiquinone-8 [cytosol]. Nitrate reductase (Ubiquinol-8), no gene assigned. Rhea 29123, 29124; MetaNetX MNXR101987.
- NADH + 2 Nitric oxide + 2 O2 -> H+ + NAD+ + 2 Nitrate in the cytosol. Nitric oxide dioxygenase (EC 1.14.12.17), encoded by NODE_1_length_1058893_cov_77_315366_607. Rhea 19469, 19470; KEGG R05724; MetaNetX MNXR101996.
- 2 Ferrocytochrome C [cytosol] + 4 H+ [cytosol] + Nitrate [cytosol] -> 2 Ferricytochrome c [cytosol] + H2O [cytosol] + 2 H+ [periplasm] + Nitrite [cytosol]. Nitrate reductase (Cytochrome c) periplasmic, no gene assigned. MetaNetX MNXR138656.
- NADPH + 2 Nitric oxide + 2 O2 -> H+ + NADP+ + 2 Nitrate in the cytosol. Nitric oxide dioxygenase (EC 1.14.12.17), encoded by NODE_1_length_1058893_cov_77_315366_607. Rhea 19465, 19466; KEGG R05725; MetaNetX MNXR101997.
- H2O + 2 H+ + (-)-Ureidoglycolate -> CO2 + Glyoxylate + 2 Ammonium in the cytosol. Ureidoglycolate hydrolase (EC 3.5.1.116, 3.5.3.19), encoded by NODE_3_length_989594_cov_103_351941_825. Rhea 19809, 19810; KEGG R00469; MetaNetX MNXR105091.
- ATP + Bicarbonate + Urea <-> ADP + Allophanate + H+ + Phosphate in the cytosol. Urea carboxylase (EC 6.3.4.6), encoded by NODE_4_length_438436_cov_103_358991_167. Rhea 20896, 20897; KEGG R00774; MetaNetX MNXR105149.
- Allophanate + H2O + 3 H+ -> 2 CO2 + 2 Ammonium in the cytosol. Allophanate hydrolase (EC 3.5.1.54), encoded by NODE_4_length_438436_cov_103_358991_167. Rhea 19029, 19030; KEGG R00005; MetaNetX MNXR95786.